Citrate cycle (TCA cycle) in Saccharomyces cerevisiae S288C
Subsystem of Model Exported from COBRA Toolbox (hongzhonglu/yeast_GEM_multi_omics_analysis), a genome-scale metabolic model of Saccharomyces cerevisiae S288C. It holds 12 reactions and 22 genes.

- fumarate + H2O <-> (S)-malate in the cytoplasm. fumarase, cytoplasmic, encoded by FUM1 [YPL262W].
- (S)-malate + NAD <-> H+ + NADH + oxaloacetate in the cytoplasm. malate dehydrogenase, cytoplasmic, encoded by MDH2 [YOL126C].
- isocitrate + NAD -> 2-oxoglutarate + CO2 + NADH in the cytoplasm. isocitrate dehydrogenase (NAD+), encoded by IDH1 [YNL037C] and IDH2 [YOR136W].
- 2-oxoglutarate + H+ + lipoamide -> CO2 + S(8)-succinyldihydrolipoamide in the cytoplasm. oxoglutarate dehydrogenase (lipoamide), encoded by (KGD2 [YDR148C] and LPD1 [YFL018C] and KGD1 [YIL125W] and KGD4 [YFR049W]) or (KGD2 [YDR148C] and LPD1 [YFL018C] and KGD1 [YIL125W]).
- CoA + S(8)-succinyldihydrolipoamide -> dihydrolipoamide + succinyl-CoA in the cytoplasm. oxoglutarate dehydrogenase (dihydrolipoamide S-succinyltransferase), encoded by (KGD2 [YDR148C] and LPD1 [YFL018C] and KGD1 [YIL125W] and KGD4 [YFR049W]) or (KGD2 [YDR148C] and LPD1 [YFL018C] and KGD1 [YIL125W]).
- ADP + phosphate + succinyl-CoA -> ATP + CoA + succinate in the cytoplasm. succinate-CoA ligase (ADP-forming), encoded by LSC2 [YGR244C] and LSC1 [YOR142W].
- succinate + ubiquinone-6 <-> fumarate + ubiquinol-6 in the cytoplasm. succinate dehydrogenase (ubiquinone-6), encoded by (SDH4 [YDR178W] and SDH9 [YJL045W] and SDH3 [YKL141W] and SDH2 [YLL041C]) or (SDH4 [YDR178W] and SDH3 [YKL141W] and SDH1 [YKL148C] and SDH2 [YLL041C]) or (SHH4 [YLR164W] and SDH9 [YJL045W] and SDH3 [YKL141W] and SDH2 [YLL041C]).
- isocitrate + NADP(+) -> 2-oxoglutarate + CO2 + NADPH in the cytoplasm. isocitrate dehydrogenase (NADP+), peroxisomal, encoded by IDP3 [YNL009W].
- (S)-malate + NAD <-> H+ + NADH + oxaloacetate in the cytoplasm. malate dehydrogenase, encoded by MDH1 [YKL085W].
- acetyl-CoA + H2O + oxaloacetate -> citrate + CoA + H+ in the cytoplasm. citrate synthase, encoded by CIT1 [YNR001C] or CIT3 [YPR001W].
- (S)-malate + NAD <-> H+ + NADH + oxaloacetate in the cytoplasm. malate dehydrogenase, peroxisomal, encoded by MDH3 [YDL078C].
- isocitrate + NADP(+) -> 2-oxoglutarate + CO2 + NADPH in the cytoplasm. isocitrate dehydrogenase, encoded by IDP1 [YDL066W].